Thiamine metabolism in Caldicellulosiruptor bescii (strain ATCC BAA-1888 / DSM 6725 / Z-1320)
Subsystem of Path2Models BMID000000140995, a genome-scale metabolic model of Caldicellulosiruptor bescii (strain ATCC BAA-1888 / DSM 6725 / Z-1320). It holds 14 reactions and 13 genes.
The model assigns no subsystems; reactions are grouped by the KEGG pathway of their KEGG reaction, so a group may be only a fragment of its pathway. Arrows are two-way because the pipeline did not curate directions.

- Thiamin triphosphate + ADP <-> ATP + Thiamine diphosphate in the intracellular. ATP:thiamine-diphosphate phosphotransferase (EC 2.7.4.15, 2.7.6.2), encoded by ATHE_RS09075. KEGG R00616.
- H(+) + AMP + Thiamine diphosphate <-> ATP + Thiamine in the intracellular. ATP:thiamine diphosphotransferase (EC 2.7.6.2), encoded by ATHE_RS09075. KEGG R00619.
- Thiamin triphosphate + H2O <-> H(+) + Thiamine diphosphate + phosphate in the intracellular. Thiamin-triphosphate phosphohydrolase (EC 3.6.1.28), encoded by ATHE_RS09075. KEGG R00618.
- ATP + thiamine(1+) monophosphate(2-) <-> ADP + Thiamine diphosphate in the intracellular. ATP:thiamin-phosphate phosphotransferase (EC 2.7.4.16), encoded by MetaCyc_GH8H_1476_MONOMER. KEGG R00617.
- L-cysteine zwitterion + [Enzyme]-cysteine <-> L-alanine zwitterion + [Enzyme]-S-sulfanylcysteine in the intracellular. L-cysteine:[ThiI] sulfurtransferase (EC 2.8.1.7), encoded by ATHE_RS07755 or nifS. KEGG R07460.
- [Enzyme]-S-sulfanylcysteine + C15813 <-> C15814 in the intracellular. R07461, encoded by thiI. KEGG R07461.
- 2-Methyl-4-amino-5-hydroxymethylpyrimidine diphosphate + ADP <-> ATP + 4-amino-2-methyl-5-phosphonatomethylpyrimidine(2-) in the intracellular. ATP:4-amino-2-methyl-5-phosphomethylpyrimidine phosphotransferase (EC 2.7.4.7), encoded by thiD or MetaCyc_GH8H_383_MONOMER. KEGG R04509.
- H(+) + ADP + 4-amino-2-methyl-5-phosphonatomethylpyrimidine(2-) <-> ATP + 4-amino-5-hydroxymethyl-2-methylpyrimidine in the intracellular. ATP:4-amino-5-hydroxymethyl-2-methylpyrimidine 5-phosphotransferase (EC 2.7.1.49), encoded by thiD or MetaCyc_GH8H_383_MONOMER. KEGG R03471.
- 4-amino-5-hydroxymethyl-2-methylpyrimidine <-> 5-amino-1-(5-phosphonato-D-ribosyl)imidazol-3-ium in the intracellular. R03472, encoded by thiC. KEGG R03472.
- H(+) + 2-Methyl-4-amino-5-hydroxymethylpyrimidine diphosphate + 4-methyl-5-(2-phosphonatooxyethyl)thiazole(2-) <-> diphosphate(3-) + thiamine(1+) monophosphate(2-) in the intracellular. 2-methyl-4-amino-5-hydroxymethylpyrimidine-diphosphate:4-methyl-5-(2-phosphoethyl)-thiazole 2-methyl-4-aminopyridine-5-methenyltransferase (EC 2.5.1.3), encoded by thiE or MetaCyc_GH8H_374_MONOMER. KEGG R03223.
- diphosphate(3-) + C15813 <-> C15810 + ATP in the intracellular. ATP:[ThiS] adenylyltransferase (EC 2.7.7.73), encoded by thiF. KEGG R07459.
- H(+) + pyruvate + D-glyceraldehyde 3-phosphate <-> CO(2) + 1-deoxy-D-xylulose 5-phosphate(2-) in the intracellular. 1-Deoxy-D-xylulose-5-phosphate pyruvate-lyase (carboxylating) (EC 2.2.1.7), encoded by dxs or MetaCyc_GH8H_1307_MONOMER. KEGG R05636.
- H(+) + ADP + 4-methyl-5-(2-phosphonatooxyethyl)thiazole(2-) <-> ATP + 5-(2-hydroxyethyl)-4-methylthiazole in the intracellular. ATP:4-methyl-5-(2-hydroxyethyl)-thiazole 2-phosphotransferase (EC 2.7.1.50), encoded by MetaCyc_GH8H_374_MONOMER. KEGG R04448.
- 2-(2-carboxy-4-methylthiazol-5-yl)ethyl phosphate <-> (R,Z)- 2-(2-carboxy-4-methylthiazol-5(2H)-ylidene)ethyl phosphate in the intracellular. 2-(2-carboxy-4-methylthiazol-5-yl)ethyl phosphate isomerase (EC 5.3.99.10), no gene assigned. KEGG R09977.

Genes: ATHE_RS09075, thiI, ATHE_RS07755, nifS, thiF, thiC, thiD, MetaCyc_GH8H_383_MONOMER, thiE, MetaCyc_GH8H_374_MONOMER, dxs, MetaCyc_GH8H_1307_MONOMER, MetaCyc_GH8H_1476_MONOMER